One subsystem of 717960.3 (emmamglass/Bacterial_Pathogens_GENRE_Database), a genome-scale metabolic model of Faecalitalea cylindroides T2-87: 61 reactions and 59 genes.
The model file names no subsystems; reactions are grouped by the subsystem or pathway that their identifiers have in BiGG, VMH, KEGG or MetaCyc, so a group may be only a fragment of its pathway.
The model names genes by KEGG entries, such as euc:EC1_01150. These are probably homologs, not this organism's own genes.

reaction | equation | compartment | EC | gene rule | PMID
CARBPSYN-RXN | H2O + L-Glutamine + H2CO3 + 2 ATP => 2 ADP + Phosphate + 2 H+ + Carbamoylphosphate + L-Glutamate | cytosol | 6.3.5.5 | euc:EC1_01150 or cia:BEN51_06965 or fro:AALO17_01600 or euc:EC1_12630 | -
ASPCARBTRANS-RXN | L-Aspartate + Carbamoylphosphate => N-Carbamoyl-L-aspartate + Phosphate + H+ | cytosol | 2.1.3.2 | euc:EC1_01130 | -
Dihydroorotase | H+ + N-Carbamoyl-L-aspartate <=> S-Dihydroorotate + H2O | cytosol | 3.5.2.3 | euc:EC1_01140 | -
(S)-Dihydroorotate:Nad+ Oxidoreductase | NAD + S-Dihydroorotate <=> Orotate + NADH + H+ | cytosol | 1.3.1.14, 1.3.3.2 | bpf:BpOF4_00525 or euc:EC1_21160 | -
OPRT | PPi + H+ + Orotidylic acid <=> PRPP + Orotate | cytosol | 2.4.2.10 | euc:EC1_19280 | -
UMP diphosphorylase | Uracil + PRPP => PPi + H+ + UMP | cytosol | 2.4.2.9 | euc:EC1_03040 | -
Ump Kinase | UMP + ATP + H+ <=> ADP + UDP | cytosol | 2.7.4.14, 2.7.4.22, 2.7.4.4 | euc:EC1_03780 or rho:RHOM_07605 or erm:EYR00_04830 or aarg:Aargi30884_05030 | -
Rxnqt-4150 | H2O + UMP => Uridine + Phosphate | cytosol | 3.1.3.5 | bip:Bint_0845 or cpas:Clopa_3658 | -
Cytidine Deaminase | H2O + H+ + Cytidine <=> NH3 + Uridine | cytosol | 3.5.4.5 | euc:EC1_16320 | -
ITP:uridine 5'-phosphotransferase | ITP + Uridine <=> H+ + IDP + UMP | cytosol | 2.7.1.48 | euc:EC1_04210 | -
ITP:cytidine 5'-phosphotransferase | ITP + Cytidine <=> CMP + H+ + IDP | cytosol | 2.7.1.48 | euc:EC1_04210 | -
dUTP:uridine 5'-phosphotransferase | Uridine + dUTP <=> H+ + UMP + dUDP | cytosol | 2.7.1.48 | euc:EC1_04210 | -
dGTP:uridine 5'-phosphotransferase | dGTP + Uridine <=> H+ + UMP + dGDP | cytosol | 2.7.1.48 | euc:EC1_04210 | -
GTP:uridine 5'-phosphotransferase | GTP + Uridine <=> GDP + H+ + UMP | cytosol | 2.7.1.48 | euc:EC1_04210 | -
UTP:uridine 5'-phosphotransferase | UTP + Uridine <=> UDP + H+ + UMP | cytosol | 2.7.1.48 | euc:EC1_04210 | -
dCTP:uridine 5'-phosphotransferase | Uridine + dCTP <=> H+ + UMP + dCDP | cytosol | 2.7.1.48 | euc:EC1_04210 | -
dTTP:uridine 5'-phosphotransferase | Uridine + TTP <=> H+ + UMP + dTDP | cytosol | 2.7.1.48 | euc:EC1_04210 | -
ATP:uridine 5'-phosphotransferase | ATP + Uridine <=> ADP + H+ + UMP | cytosol | 2.7.1.48 | euc:EC1_04210 | -
dATP:uridine 5'-phosphotransferase | dATP + Uridine <=> H+ + UMP + dADP | cytosol | 2.7.1.48 | euc:EC1_04210 | -
dATP:cytidine 5'-phosphotransferase | dATP + Cytidine <=> CMP + H+ + dADP | cytosol | 2.7.1.48 | euc:EC1_04210 | -
Thymidylate Kinase | dTMP + ATP + H+ <=> dTDP + ADP | cytosol | 2.7.4.12, 2.7.4.13, 2.7.4.9 | euc:EC1_09280 | -
dTTP:cytidine 5'-phosphotransferase | TTP + Cytidine <=> CMP + H+ + dTDP | cytosol | 2.7.1.48 | euc:EC1_04210 | -
dCDP nucleotidohydrolase | dCDP + H2O => Phosphate + 2 H+ + dCMP | cytosol | 3.6.1.12, 3.6.1.6 | mfol:DXT68_01060 | -
5'-Nucleotidase (Dcmp) | dCMP + H2O => Deoxycytidine + Phosphate | cytosol | 3.1.3.-, 3.1.3.5 | bip:Bint_0845 or cpas:Clopa_3658 | -
Deoxycytidine aminohydrolase | H2O + H+ + Deoxycytidine <=> NH3 + Deoxyuridine | cytosol | 3.5.4.14, 3.5.4.5 | euc:EC1_16320 | -
deoxyuridine:orthophosphate 2-deoxy-D-ribosyltransferase | Phosphate + Deoxyuridine <=> Uracil + deoxyribose-1-phosphate | cytosol | 2.4.2.1, 2.4.2.23, 2.4.2.3 | euc:EC1_12380 or olo:ADJ70_08330 or euc:EC1_08130 | -
Dcmp Aminohydrolase | H2O + H+ + dCMP <=> NH3 + dUMP | cytosol | 3.5.4.12 | euc:EC1_10760 | -
ATP:dUMP phosphotransferase | dUMP + ATP + H+ <=> dUDP + ADP | cytosol | 2.7.4.4, 2.7.4.9 | euc:EC1_09280 | -
2'-Deoxyuridine 5'-diphosphate:oxidized-thioredoxin | UDP + trdrd <=> H2O + dUDP + trdox | cytosol | 1.17.4.1 | ddl:Desdi_0256 or hdh:G5B40_05200 or pal:PA0056 | -
dUTP:cytidine 5'-phosphotransferase | dUTP + Cytidine <=> CMP + H+ + dUDP | cytosol | 2.7.1.48 | euc:EC1_04210 | -
Thioredoxin Reductase (Nadph) | trdox + NADPH + H+ <=> trdrd + NADP | cytosol | 1.6.4.5, 1.8.1.9 | mva:Mvan_2740 or aarg:Aargi30884_27110 or mgi:Mflv_3670 | -
2'-Deoxycytidine diphosphate:oxidized-thioredoxin 2'-oxidoreductase | CDP + trdrd <=> H2O + dCDP + trdox | cytosol | 1.17.4.1 | ddl:Desdi_0256 or hdh:G5B40_05200 or pal:PA0056 | -
Cytidylate Kinase | ATP + H+ + dCMP <=> ADP + dCDP | cytosol | 2.7.4.14, 2.7.4.25 | rho:RHOM_07605 or erm:EYR00_04830 or aarg:Aargi30884_05030 | -
dCTP:cytidine 5'-phosphotransferase | dCTP + Cytidine <=> CMP + H+ + dCDP | cytosol | 2.7.1.48 | euc:EC1_04210 | -
5'-Nucleotidase (Dump) | H2O + dUMP => Deoxyuridine + Phosphate | cytosol | 3.1.3.5 | bip:Bint_0845 or cpas:Clopa_3658 | -
5,10-Methylenetetrahydrofolate,Nadph:Dump C-Methyltransferase | 5-10-Methylenetetrahydrofolate + dUMP + FADH2 <=> FAD + Tetrahydrofolate + dTMP | cytosol | 2.1.1.148 | cct:CC1_26290 | -
5'-nucleotidase (dTMP) | H2O + dTMP => Thymidine + Phosphate | cytosol | 3.1.3.35, 3.1.3.5 | bip:Bint_0845 or cpas:Clopa_3658 | -
5,10-Methylenetetrahydrofolate:dUMP C-methyltransferase | 5-10-Methylenetetrahydrofolate + dUMP => dTMP + Dihydrofolate | cytosol | 2.1.1.45 | fro:AALO17_16840 or euc:EC1_12580 | -
dGTP:cytidine 5'-phosphotransferase | dGTP + Cytidine <=> CMP + H+ + dGDP | cytosol | 2.7.1.48 | euc:EC1_04210 | -
Dutp Pyrophosphatase | dUTP + H2O => PPi + 2 H+ + dUMP | cytosol | 3.6.1.19, 3.6.1.23 | ntr:B0W44_04475 or pbq:C3V37_07720 or euc:EC1_04710 or fro:AALO17_09050 | -
Cytidine-5'-Monophosphate Phosphohydrolase | CMP + H2O => Cytidine + Phosphate | cytosol | 3.1.3.5, 3.1.3.91 | bip:Bint_0845 or cpas:Clopa_3658 | -
UTP:cytidine 5'-phosphotransferase | UTP + Cytidine <=> UDP + CMP + H+ | cytosol | 2.7.1.48 | euc:EC1_04210 | -
ATP:cytidine 5'-phosphotransferase | ATP + Cytidine <=> ADP + CMP + H+ | cytosol | 2.7.1.-, 2.7.1.213, 2.7.1.48 | euc:EC1_04210 | -
GTP:cytidine 5'-phosphotransferase | GTP + Cytidine <=> GDP + CMP + H+ | cytosol | 2.7.1.-, 2.7.1.48 | euc:EC1_04210 | -
Deoxycytidine Triphosphate:Dna Deoxynucleotidyltransferase (Dna-Directed) | PPi => dCTP | cytosol | 2.7.7.7 | fro:AALO17_06840 or kbs:EPA93_43445 or dau:Daud_0562 or euc:EC1_00380 or gsa:FOC50_08055 or absi:A9CBEGH2_19260 or euc:EC1_00390 or afs:AFR_38565 or fmo:C4N19_08615 or euc:EC1_13890 or ciu:G4D55_00215 or euc:EC1_13040 or fro:AALO17_00020 or rgn:RGna_12450 or aarg:Aargi30884_21470 | -
dCTP nucleotidohydrolase | dCTP + H2O => PPi + 2 H+ + dCMP | cytosol | 3.6.1.12, 3.6.1.65, 3.6.1.9 | mfol:DXT68_01060 | -
Deoxythymidine Triphosphate:Dna Deoxynucleotidyltransferase (Dna-Directed) | PPi => TTP | cytosol | 2.7.7.7 | fro:AALO17_06840 or kbs:EPA93_43445 or dau:Daud_0562 or euc:EC1_00380 or gsa:FOC50_08055 or absi:A9CBEGH2_19260 or euc:EC1_00390 or afs:AFR_38565 or fmo:C4N19_08615 or euc:EC1_13890 or ciu:G4D55_00215 or euc:EC1_13040 or fro:AALO17_00020 or rgn:RGna_12450 or aarg:Aargi30884_21470 | -
UTP:RNA uridylyltransferase | PPi => UTP | cytosol | 2.7.7.48, 2.7.7.52, 2.7.7.6 | euc:EC1_16100 or euc:EC1_13570 or fro:AALO17_05140 | -
CTP synthase | H2O + ATP + L-Glutamine + UTP => ADP + Phosphate + L-Glutamate + CTP + 2 H+ | cytosol | 6.3.4.2 | fro:AALO17_12870 | -
Utp:Ammonia Ligase (Adp-Forming) | ATP + NH3 + UTP => ADP + Phosphate + CTP + 2 H+ | cytosol | 6.3.4.2 | fro:AALO17_12870 | -
Ctp:Rna Cytidylyltransferase (Dna-Directed) | PPi => CTP | cytosol | 2.7.7.48, 2.7.7.6 | euc:EC1_16100 or euc:EC1_13570 or fro:AALO17_05140 | -
ODCase | Orotidylic acid + H+ => CO2 + UMP | cytosol | 4.1.1.23 | euc:EC1_21150 | -
5-Methylcytosine aminohydrolase | 5-Methylcytosine + H2O + H+ <=> Thymine + NH3 | cytosol | 3.5.4.1 | nma:NMA1129 | -
Cytosine aminohydrolase | Cytosine + H2O + H+ => NH3 + Uracil | cytosol | 3.5.4.1 | nma:NMA1129 | -
Cytidylate Kinase | ATP + CMP + H+ <=> ADP + CDP | cytosol | 2.7.4.14, 2.7.4.25 | rho:RHOM_07605 or erm:EYR00_04830 or aarg:Aargi30884_05030 | -
Polyribonucleotide:Phosphate Uridylyltransferase | Phosphate => UDP | cytosol | 2.7.7.8 | fro:AALO17_10760 | -
Polyribonucleotide:Phosphate Cytidylyltransferase | Phosphate => CDP | cytosol | 2.7.7.8 | fro:AALO17_10760 | -
2',3'-Cyclic UMP 3'-nucleotidohydrolase | 2',3'-Cyclic UMP + H2O <=> 3'-UMP + H+ | cytosol | 3.1.4.16 | cpas:Clopa_3658 | -
3'-nucleotidase (3'-UMP) | H2O + 3'-UMP => Phosphate + Uridine | cytosol | 3.1.3.6 | cpas:Clopa_3658 | -
2',3'-Cyclic CMP 3'-nucleotidohydrolase | 2',3'-Cyclic CMP + H2O <=> 3'-CMP + H+ | cytosol | 3.1.4.16 | cpas:Clopa_3658 | -
3'-nucleotidase (3'-cMP) | H2O + 3'-CMP => Phosphate + Cytidine | cytosol | 3.1.3.6 | cpas:Clopa_3658 | -

Genes: euc:EC1_01150, cia:BEN51_06965, fro:AALO17_01600, euc:EC1_12630, euc:EC1_09280, euc:EC1_01130, ntr:B0W44_04475, pbq:C3V37_07720, euc:EC1_04710, fro:AALO17_09050, euc:EC1_03780, rho:RHOM_07605, erm:EYR00_04830, aarg:Aargi30884_05030, euc:EC1_01140, bip:Bint_0845, cpas:Clopa_3658, fro:AALO17_06840, kbs:EPA93_43445, dau:Daud_0562, euc:EC1_00380, gsa:FOC50_08055, absi:A9CBEGH2_19260, euc:EC1_00390, afs:AFR_38565, fmo:C4N19_08615, euc:EC1_13890, ciu:G4D55_00215, euc:EC1_13040, fro:AALO17_00020, rgn:RGna_12450, aarg:Aargi30884_21470, euc:EC1_10760, mva:Mvan_2740, aarg:Aargi30884_27110, mgi:Mflv_3670, bpf:BpOF4_00525, euc:EC1_21160, euc:EC1_16100, euc:EC1_13570, fro:AALO17_05140, euc:EC1_21150, euc:EC1_12380, olo:ADJ70_08330, euc:EC1_08130, euc:EC1_03040, nma:NMA1129, mfol:DXT68_01060, euc:EC1_19280, ddl:Desdi_0256, hdh:G5B40_05200, pal:PA0056, cct:CC1_26290, euc:EC1_16320, euc:EC1_04210, fro:AALO17_12870, fro:AALO17_10760, fro:AALO17_16840, euc:EC1_12580

Subsystem: Pyrimidine metabolism